One subsystem of Path2Models BMID000000142454, a genome-scale metabolic model of Escherichia coli O44:H18 (strain 042 / EAEC): 2 reactions and 2 genes.
The model assigns no subsystems; reactions are grouped by the KEGG pathway of their KEGG reaction, so a group may be only a fragment of its pathway. Arrows are two-way because the pipeline did not curate directions.

- 3-Hydroxy-2,6-dimethyl-5-methylene-heptanoyl-CoA <-> trans-2-Methyl-5-isopropylhexa-2,5-dienoyl-CoA + H2O in the intracellular. trans-2-Methyl-5-isopropylhexa-2,5-dienoyl-CoA hydro-lyase (EC 4.2.1.17), encoded by EC042_2581 or EC042_4224.
- 3-Hydroxy-2,6-dimethyl-5-methylene-heptanoyl-CoA <-> cis-2-Methyl-5-isopropylhexa-2,5-dienoyl-CoA + H2O in the intracellular. cis-2-Methyl-5-isopropylhexa-2,5-dienoyl-CoA hydro-lyase (EC 4.2.1.17), encoded by EC042_2581 or EC042_4224.

Genes: EC042_2581, EC042_4224

Subsystem: Limonene and pinene degradation